allComparisonData (diCenzo-GC/Tn-Core): Phenylalanine, tyrosine and tryptophan biosynthesis
Organism: an organism or community that the file does not name
16 reactions and 22 genes.
The model file names no subsystems; reactions are grouped by the subsystem or pathway that their identifiers have in BiGG, VMH, KEGG or MetaCyc, so a group may be only a fragment of its pathway.

1. DAHP synthetase (rxn01332), EC 2.5.1.54, 4.1.2.15
   H2O + Phosphoenolpyruvate + D-Erythrose4-phosphate → Phosphate + H+ + DAHP  (cytosol)
   Genes: smc00155
   Note: PROTEIN_ASSOCIATION:AroF;KEGG_RID:R01826;PROTEIN_CLASS:2.5.1.54;SUPPORT_LEVEL:Experimental;REFERENCES:This study

2. 3-dehydroquinate synthase (rxn02212), EC 4.2.3.4
   DAHP → Phosphate + H+ + 5-Dehydroquinate  (cytosol)
   Genes: smc00696
   Note: PROTEIN_ASSOCIATION:AroB;KEGG_RID:R03083;PROTEIN_CLASS:4.6.1.3;SUPPORT_LEVEL:Experimental;REFERENCES:This study

3. 3-dehydroquinate dehydratase (rxn02213), EC 4.2.1.10
   5-Dehydroquinate → H2O + 3-Dehydroshikimate  (cytosol)
   Genes: smc01343
   Note: PROTEIN_ASSOCIATION:AroQ;KEGG_RID:R03084;PROTEIN_CLASS:4.2.1.10;SUPPORT_LEVEL:Experimental;REFERENCES:This study

4. Shikimate 5-dehydrogenase (rxn01740), EC 1.1.1.25, 1.1.1.282
   NADP + Shikimate ⇌ NADPH + H+ + 3-Dehydroshikimate  (cytosol)
   Genes: smc02791
   Note: PROTEIN_ASSOCIATION:AroE1;KEGG_RID:R02413;PROTEIN_CLASS:1.1.1.25;SUPPORT_LEVEL:Experimental;REFERENCES:This study

5. Shikimate kinase (rxn01739), EC 2.7.1.71
   ATP + Shikimate ⇌ ADP + 3-phosphoshikimate  (cytosol)
   Genes: smc00695
   Note: PROTEIN_ASSOCIATION:AroK;KEGG_RID:R02412;PROTEIN_CLASS:2.7.1.71;SUPPORT_LEVEL:Experimental;REFERENCES:This study

6. 3-phosphoshikimate 1-carboxyvinyltransferase (rxn02476), EC 2.5.1.19
   Phosphoenolpyruvate + 3-phosphoshikimate ⇌ Phosphate + H+ + 5-O--1-Carboxyvinyl-3-phosphoshikimate  (cytosol)
   Genes: smc00333
   Note: PROTEIN_ASSOCIATION:AroA;KEGG_RID:R03460;PROTEIN_CLASS:2.5.1.19;SUPPORT_LEVEL:Experimental;REFERENCES:This study

7. Chorismate synthase (rxn01255), EC 4.2.3.5
   5-O--1-Carboxyvinyl-3-phosphoshikimate → Phosphate + H+ + Chorismate  (cytosol)
   Genes: smc00007
   Note: PROTEIN_ASSOCIATION:AroC;KEGG_RID:R01714;PROTEIN_CLASS:4.2.3.5;SUPPORT_LEVEL:Experimental;REFERENCES:This study

8. Anthranilate synthase (rxn00726), EC 4.1.3.27
   NH3 + Chorismate → H2O + Pyruvate + H+ + Anthranilate  (cytosol)
   Genes: smc02725
   Note: PROTEIN_ASSOCIATION:TrpE;KEGG_RID:R00985;PROTEIN_CLASS:4.1.3.27;SUPPORT_LEVEL:Experimental;REFERENCES:Barsomian et al 1992; This study

9. Anthranilate phosphoribosyltransferase (rxn00791), EC 2.4.2.18
   Anthranilate + PRPP → PPi + N-5-phosphoribosyl-anthranilate  (cytosol)
   Genes: smc00235
   Note: PROTEIN_ASSOCIATION:TrpD;KEGG_RID:R01073;PROTEIN_CLASS:2.4.2.18;SUPPORT_LEVEL:Experimental;REFERENCES:Barsomian et al 1992; This study

10. Phosphoribosylanthranilate isomerase (rxn02508), EC 5.3.1.24
   N-5-phosphoribosyl-anthranilate ⇌ 1-(2-carboxyphenylamino)-1-deoxyribulose 5-phosphate  (cytosol)
   Genes: smc02767
   Note: PROTEIN_ASSOCIATION:TrpF;KEGG_RID:R03509;PROTEIN_CLASS:5.3.1.24;SUPPORT_LEVEL:Experimental;REFERENCES:Barsomian et al 1992; This study

11. Indole-3-glycerol phosphate synthase (rxn02507), EC 4.1.1.48
   H+ + 1-(2-carboxyphenylamino)-1-deoxyribulose 5-phosphate → H2O + CO2 + Indoleglycerol phosphate  (cytosol)
   Genes: smc00236
   Note: PROTEIN_ASSOCIATION:TrpC;KEGG_RID:R03508;PROTEIN_CLASS:4.1.1.48;SUPPORT_LEVEL:Experimental;REFERENCES:Barsomian et al 1992; This study

12. Chorismate pyruvatemutase (rxn01256), EC 5.4.99.5
   Chorismate → Prephenate  (cytosol)
   Genes: smc03858
   Note: PROTEIN_ASSOCIATION:PheAa;KEGG_RID:R01715;PROTEIN_CLASS:5.4.99.5;SUPPORT_LEVEL:Experimental;REFERENCES:This study

13. Prephenate dehydratase (rxn01000), EC 4.2.1.51, 4.2.1.91
   H+ + Prephenate → H2O + CO2 + Phenylpyruvate  (cytosol)
   Genes: smc02899
   Note: PROTEIN_ASSOCIATION:PheA;KEGG_RID:R01373;PROTEIN_CLASS:4.2.1.91;SUPPORT_LEVEL:Experimental;REFERENCES:Pobigaylo et al 2006; This study

14. Prephenate dehydrogenase (rxn01269), EC 1.3.1.13
   NADP + Prephenate → NADPH + CO2 + p-hydroxyphenylpyruvate  (cytosol)
   Genes: smc00711
   Note: PROTEIN_ASSOCIATION:TyrC;KEGG_RID:R01730;PROTEIN_CLASS:1.3.1.12;SUPPORT_LEVEL:Experimental;REFERENCES:This study

15. Prephenate transaminase (rxn05036), EC 2.6.1.79
   2-Oxoglutarate + Pretyrosine ⇌ L-Glutamate + Prephenate  (cytosol)
   Genes: smc04326 or smc01578 or smc00294 or smc00387 or smc02262 or smb20039 or smc01969 or smc04386
   Note: PROTEIN_ASSOCIATION:(Smc04326 or AatA or Smc00294 or TatA or Smc02262 or Smb20039 or Smc01969 or AatB);KEGG_RID:R07276;PROTEIN_CLASS:2.6.1.79;SUPPORT_LEVEL:Predicted;REFERENCES:Dunn 2015;No mutation of any one of the listed genes appeared to result in tyrosine auxotrophy in this TnSeq data, suggesting that at least two enzymes must have this function.  While aatA mutations did appear to result in auxotrophy, this was likely due to AatA being involved in asparate biosynthesis.

16. L-argonate oxioreductase (rxn00525), EC 1.3.1.43, 1.3.1.79
   NAD + Pretyrosine → NADH + CO2 + L-Tyrosine  (cytosol)
   Genes: smc00711
   Note: PROTEIN_ASSOCIATION:TyrC;KEGG_RID:R00732;PROTEIN_CLASS:1.3.1.43;SUPPORT_LEVEL:Experimental;REFERENCES:This study

Genes: smc00155, smc00696, smc01343, smc02791, smc00695, smc00333, smc00007, smc02725, smc00235, smc02767, smc00236, smc03858, smc02899, smc00711, smc04326, smc01578, smc00294, smc00387, smc02262, smb20039, smc01969, smc04386